382_genome (pavan-kumar-s/community_modelling): TCA cycle IV (2-oxoglutarate decarboxylase)
Organism: an organism or community that the file does not name
27 reactions and 23 genes.

reaction | equation | compartment | EC | gene rule | PMID
rxn00248_c0: (S)-malate:NAD+ oxidoreductase | NAD + L-Malate <=> H+ + NADH + Oxaloacetate | cytosol | 1.1.1.37 | NODE_1_1920427_1919552 | -
rxn00256_c0: acetyl-CoA:oxaloacetate C-acetyltransferase (thioester-hydrolysing) | H2O + Acetyl-CoA + Oxaloacetate => H+ + CoA + Citrate | cytosol | 2.3.3.16, 2.3.3.1, 4.1.3.7 | NODE_1_3996750_3995470 or NODE_1_3654592_3655755 | -
rxn00973_c0: citrate hydroxymutase | Citrate <=> Isocitrate | cytosol | 4.2.1.3, 4.2.1.4 | (NODE_1_3422204_3424792 or NODE_2_492966_495638) and NODE_3_21858_23999 | -
rxn00198_c0: Isocitrate:NADP+ oxidoreductase (decarboxylating) | NADP + Isocitrate => CO2 + 2-Oxoglutarate + NADPH | cytosol | 1.1.1.42 | NODE_2_303293_304531 | -
rxn00203_c0: 2-Oxoglutarate carboxy-lyase | H+ + 2-Oxoglutarate => CO2 + 4-Oxobutanoate | cytosol | 4.1.1.71 | NODE_1_928248_926581 | -
rxn00509_c0: Succinate-semialdehyde:NADP+ oxidoreductase | H2O + NADP + 4-Oxobutanoate => 2 H+ + NADPH + Succinate | cytosol | 1.2.1.79 | NODE_1_1273578_1275023 or NODE_1_124088_122718 or NODE_1_16420_17856 or NODE_1_3634426_3632957 or NODE_1_39942_41363 or NODE_1_2304621_2303086 | -
rxn09272_c0: fumarate reductase complex (i.e. FRD, involved in anaerobic respiration, repressed in aerobic respiration) | Succinate + Ubiquinone-8 => Fumarate + Ubiquinol-8 | cytosol | 1.3.5.1 | NODE_1_3999971_4000684 or NODE_1_3034835_3033189 or NODE_1_3998189_3999952 | -
rxn00799_c0: (S)-malate hydro-lyase (fumarate-forming) | L-Malate <=> H2O + Fumarate | cytosol | 4.2.1.2 | NODE_1_2952365_2950722 or NODE_1_181514_179871 or NODE_1_179725_178328 or NODE_1_3021253_3019820 | -
rxn08527_c0: fumarate reductase | Fumarate + Menaquinol 8 => Succinate + Menaquinone 8 | cytosol | 1.3.5.1 | NODE_1_3032385_3031993 and (NODE_1_3999971_4000684 or NODE_1_3998189_3999952 or NODE_1_3034829_3033183) | -
rxn09417_c0: Succinic dehydrogenase | Succinate + Ubiquinone-6 => Fumarate + Ubiquinol-6 | cytosol | 1.3.5.1 | NODE_1_3999971_4000684 or NODE_1_3034835_3033189 or NODE_1_3998189_3999952 | -
rxn08528_c0: fumarate reductase | Fumarate + 2-Demethylmenaquinol 8 => Succinate + 2-Demethylmenaquinone 8 | cytosol | 1.3.5.1 | NODE_1_3032385_3031993 and (NODE_1_3999971_4000684 or NODE_1_3998189_3999952 or NODE_1_3034829_3033183) | -
rxn13706_c0: succinate dehydrogenase (menaquinol 7:0 proton) | Fumarate [cytosol] + mql7 [extracellular space] <=> Succinate [cytosol] + Menaquinone 7 [extracellular space] | several | 1.3.5.1 | NODE_1_3032385_3031993 and (NODE_1_3999971_4000684 or NODE_1_3998189_3999952 or NODE_1_3034829_3033183) | -
rxn13707_c0: succinate dehydrogenase (methylmenaquinol 7: 0proton) | Fumarate [cytosol] + methymenaquinol 7 [extracellular space] => Succinate [cytosol] + methylmenaquinone 7 [extracellular space] | several | 1.3.5.1 | NODE_1_3032385_3031993 and (NODE_1_3999971_4000684 or NODE_1_3998189_3999952 or NODE_1_3034829_3033183) | -
rxn04675_c0: menaquinone biosynthesis protein-related | H+ + 2-Oxoglutarate + Isochorismate => CO2 + Pyruvate + SHCHC | cytosol | 4.1.1.71 | NODE_1_928248_926581 | -
rxn01387_c0: Isocitrate:NADP+ oxidoreductase (decarboxylating) | NADP + Isocitrate <=> H+ + NADPH + Oxalosuccinate | cytosol | 1.1.1.42 | NODE_2_303293_304531 | -
rxn00199_c0: oxalosuccinate carboxy-lyase (2-oxoglutarate-forming) | H+ + Oxalosuccinate => CO2 + 2-Oxoglutarate | cytosol | 1.1.1.42 | NODE_2_303293_304531 | -
rxn15278_c0: Isocitrate:NADP+ oxidoreductase | NADP + D-threo-Isocitric acid <=> H+ + NADPH + Oxalosuccinate | cytosol | 1.1.1.42 | NODE_2_303293_304531 | -
rxn15279_c0: Isocitrate:NADP+ oxidoreductase | NADP + D-erythro-Isocitric acid <=> H+ + NADPH + Oxalosuccinate | cytosol | 1.1.1.42 | NODE_2_303293_304531 | -
rxn01388_c0: isocitrate hydro-lyase (cis-aconitate-forming) | Isocitrate <=> H2O + cis-Aconitate | cytosol | 4.2.1.3, 4.2.1.4 | (NODE_1_3422204_3424792 or NODE_2_492966_495638) and NODE_3_21858_23999 | -
rxn00974_c0: citrate hydro-lyase (cis-aconitate-forming) | Citrate <=> H2O + cis-Aconitate | cytosol | 4.2.1.3, 4.2.1.4 | (NODE_1_3422204_3424792 or NODE_2_492966_495638) and NODE_3_21858_23999 | -
rxn15280_c0: isocitrate hydro-lyase (cis-aconitate-forming) | D-threo-Isocitric acid <=> H2O + cis-Aconitate | cytosol | 4.2.1.3, 4.2.1.4 | (NODE_1_3422204_3424792 or NODE_2_492966_495638) and NODE_3_21858_23999 | -
rxn15281_c0: isocitrate hydro-lyase (cis-aconitate-forming) | D-erythro-Isocitric acid <=> H2O + cis-Aconitate | cytosol | 4.2.1.3, 4.2.1.4 | (NODE_1_3422204_3424792 or NODE_2_492966_495638) and NODE_3_21858_23999 | -
rxn15171_c0: citrate hydroxymutase | Citrate <=> D-threo-Isocitric acid | cytosol | 4.2.1.3, 4.2.1.4 | (NODE_1_3422204_3424792 or NODE_2_492966_495638) and NODE_3_21858_23999 | -
rxn15022_c0: Isocitrate:NADP+ oxidoreductase (decarboxylating) | NADP + D-threo-Isocitric acid => CO2 + 2-Oxoglutarate + NADPH | cytosol | 1.1.1.42 | NODE_2_303293_304531 | -
rxn15172_c0: citrate hydroxymutase | Citrate <=> D-erythro-Isocitric acid | cytosol | 4.2.1.3, 4.2.1.4 | (NODE_1_3422204_3424792 or NODE_2_492966_495638) and NODE_3_21858_23999 | -
rxn15023_c0: Isocitrate:NADP+ oxidoreductase (decarboxylating) | NADP + D-erythro-Isocitric acid => CO2 + 2-Oxoglutarate + NADPH | cytosol | 1.1.1.42 | NODE_2_303293_304531 | -
rxn00442_c0: alpha-ketoglutarate decarboxylase | CO2 + Succinatesemialdehyde-thiamindiphosphateanion => H+ + TPP + 2-Oxoglutarate | cytosol | 4.1.1.71 | NODE_1_928248_926581 | -

Genes: NODE_2_303293_304531, NODE_1_928248_926581, NODE_1_1920427_1919552, NODE_1_3996750_3995470, NODE_1_3654592_3655755, NODE_1_1273578_1275023, NODE_1_124088_122718, NODE_1_16420_17856, NODE_1_3634426_3632957, NODE_1_39942_41363, NODE_1_2304621_2303086, NODE_1_2952365_2950722, NODE_1_181514_179871, NODE_1_179725_178328, NODE_1_3021253_3019820, NODE_1_3422204_3424792, NODE_2_492966_495638, NODE_3_21858_23999, NODE_1_3032385_3031993, NODE_1_3999971_4000684, NODE_1_3998189_3999952, NODE_1_3034829_3033183, NODE_1_3034835_3033189